# Cationic antimicrobial peptide (CAMP) resistance - Escherichia coli 55989 (EAEC)
KEGG pathway eck01503
Organism: Escherichia coli 55989 (EAEC) (Prokaryotes > Bacteria > Enterobacteria > Escherichia)
Projected from a reference pathway through KEGG orthologs, so not all of it need apply to this organism.
Class: Human Diseases > Drug resistance: antimicrobial

[Interactions and regulation (reference wiring, genes placed by orthology)]
- C18G peptide activates phoQ.
- phoQ activates phoP.
- phoP induces expression of crcA, yfbE, yfbF, yfbG, yfbH, arnT, yfbW, yfbJ and pmrD.
- pmrD activates basR.
- basR induces expression of yfbE, yfbF, yfbG, yfbH, arnT, yfbW, yfbJ and eptA.
- basS activates basR.
- sapA binds sapB.
- sapD binds sapB.
- sapF binds sapC.
- nlpE activates cpxA.
- cpxA activates cpxR.
- cpxR induces expression of amiA/amiC/amiB, ybiS group (ybiS, ycfS, ynhG, erfK), degP, dsbA, ppiA and marA.
- marA induces expression of acrA, acrB and tolC.
- acrA binds acrB.
- The complex of acrA + acrB binds tolC.
- lpxA activates KDO2-lipid A.

[Genes]
- phoQ (EC55989_1242): sensory histidine kinase in two-compoent regulatory system with PhoP [K07637; EC 2.7.13.3]
- phoP (EC55989_1243): DNA-binding response regulator in two-component regulatory system with PhoQ [K07660]
- eptB (EC55989_3997): putative metal dependent hydrolase [K12975; EC 2.7.8.42]
- crcA (EC55989_0615): palmitoyl transferase for Lipid A [K12973; EC 2.3.1.251]
- yfbE (EC55989_2499): uridine 5'-(beta-1-threo-pentapyranosyl-4-ulose diphosphate) aminotransferase, PLP-dependent [K07806; EC 2.6.1.87]
- yfbF (EC55989_2500): undecaprenyl phosphate-L-Ara4FN transferase [K10012; EC 2.4.2.53]
- yfbG (EC55989_2501): fused UDP-L-Ara4N formyltransferase; UDP-GlcA C-4'-decarboxylase [K10011; EC 2.1.2.13, 1.1.1.305]
- yfbH (EC55989_2502): conserved hypothetical protein [K13014; EC 3.5.1.-]
- arnT (EC55989_2504): 4-amino-4-deoxy-L-arabinose transferase [K07264; EC 2.4.2.43]
- yfbW (EC55989_2505): conserved hypothetical protein; inner membrane protein [K12962]
- yfbJ (EC55989_2506): conserved hypothetical protein; putative inner membrane protein [K12963]
- pmrD (EC55989_2507): polymyxin resistance protein B [K19238]
- basS (EC55989_4603): sensory histidine kinase in two-component regulatory system with BasR [K07643; EC 2.7.13.3]
- basR (EC55989_4604): DNA-binding response regulator in two-component regulatory system with BasS [K07771]
- eptA (EC55989_4605): putative metal dependent hydrolase [K03760; EC 2.7.8.43]
- sapA (EC55989_1456): antimicrobial peptide transporter subunit; periplasmic-binding component of ABC superfamily transporter [K19226]
- sapB (EC55989_1455): antimicrobial peptide transporter subunit; permease component of ABC superfamily transporter [K19227]
- sapC (EC55989_1454): antimicrobial peptide transporter subunit; permease component of ABC superfamily transporter [K19228]
- sapD (EC55989_1453): antimicrobial peptide transporter subunit; ATP-binding component of ABC superfamily transporter [K19229]
- sapF (EC55989_1452): antimicrobial peptide transporter subunit; ATP-binding component of ABC superfamily transporter [K19230]
- nlpE (EC55989_0187): lipoprotein involved with copper homeostasis and adhesion [K06079]
- cpxA (EC55989_4390): sensory histidine kinase in two-component regulatory system with CpxR [K07640; EC 2.7.13.3]
- cpxR (EC55989_4391): DNA-binding response regulator in two-component regulatory system with CpxA [K07662]
- amiA (EC55989_2724): N-acetylmuramoyl-l-alanine amidase I [K01448; EC 3.5.1.28]
- amiC (EC55989_3093): N-acetylmuramoyl-L-alanine amidase [K01448; EC 3.5.1.28]
- amiB (EC55989_4724): N-acetylmuramoyl-l-alanine amidase II [K01448; EC 3.5.1.28]
- ybiS (EC55989_0862): conserved hypothetical protein [K19236]
- ycfS (EC55989_1225): conserved hypothetical protein [K19236]
- ynhG (EC55989_1845): conserved hypothetical protein [K19236]
- erfK (EC55989_2224): conserved hypothetical protein; putative NAD(P)-binding Rossmann-fold domain [K19236]
- degP (EC55989_0156): serine endoprotease (protease Do), membrane-associated [K04771; EC 3.4.21.107]
- dsbA (EC55989_4336): periplasmic protein disulfide isomerase I [K03673; EC 1.8.4.15]
- ppiA (EC55989_3769): peptidyl-prolyl cis-trans isomerase A (rotamase A) [K03767; EC 5.2.1.8]
- marA (EC55989_1666): DNA-binding transcriptional dual activator of multiple antibiotic resistance [K13632]
- acrA (EC55989_0476): multidrug efflux system [K03585]
- acrB (EC55989_0475): multidrug efflux system protein [K18138]
- tolC (EC55989_3451): transport channel [K12340]
- lpxA (EC55989_0175): UDP-N-acetylglucosamine acetyltransferase [K00677; EC 2.3.1.129]
